Generated by homology with MetaCyc database (JunGeng/Microbiota-D3): coenzyme A biosynthesis I (prokaryotic)
Organism: Lactobacillus ultunensis DSM 16047
4 reactions and 3 genes.

- (R)-4'-phosphopantothenate + CTP + L-cysteine → CMP + diphosphate + H+ + (R)-4'-phosphopantothenoyl-L-cysteine in the system. phosphopantothenoylcysteine synthetase (EC 6.3.2.5), encoded by WP_007125514.1. Rhea 25157; KEGG R04231.
- H+ + (R)-4'-phosphopantothenoyl-L-cysteine → CO2 + 4'-phosphopantetheine in the system. phosphopantothenoylcysteine decarboxylase;4'-phosphopantothenoylcysteine decarboxylase (EC 4.1.1.36), encoded by WP_007125514.1. Rhea 16794; KEGG R03269.
- ATP + 4'-phosphopantetheine + H+ → 3'-dephospho-CoA + diphosphate in the system. 4'-phosphopantetheine adenylyltransferase;pantetheine-phosphate adenylyltransferase;4'-phosphopantotheine adenylyltransferase (EC 2.7.7.3), encoded by WP_007125417.1. Rhea 19802; KEGG R03035.
- ATP + 3'-dephospho-CoA → ADP + CoA + H+ in the system. dephospho-CoA kinase (EC 2.7.1.24), encoded by WP_007126546.1. Rhea 18246; KEGG R00130.